The Consensus Genome-Scale Metabolic Model of Yeast (hongzhonglu/digital_cell_course): Transport [c, er]
Organism: Saccharomyces cerevisiae S288C
27 reactions and 3 genes.

- 1D-myo-inositol 1-phosphate [endoplasmic reticulum] <-> 1D-myo-inositol 1-phosphate [cytoplasm]. 1D-myo-inositol 1-phosphate transport, no gene assigned. MetaNetX MNXR101573.
- ADP [cytoplasm] <-> ADP [endoplasmic reticulum]. ADP transport, no gene assigned. MetaNetX MNXR95484.
- ATP [cytoplasm] <-> ATP [endoplasmic reticulum]. ATP transport, no gene assigned. MetaNetX MNXR96140.
- CO2 [cytoplasm] <-> CO2 [endoplasmic reticulum]. CO2 transport, no gene assigned. MetaNetX MNXR96810.
- CoA [cytoplasm] <-> CoA [endoplasmic reticulum]. coenzyme A transport, no gene assigned. MetaNetX MNXR96815.
- dolichyl phosphate [cytoplasm] <-> dolichyl phosphate [endoplasmic reticulum]. dolichol phosphate transport, no gene assigned.
- ergosta-5,7,22,24(28)-tetraen-3beta-ol [cytoplasm] <-> ergosta-5,7,22,24(28)-tetraen-3beta-ol [endoplasmic reticulum]. ergosta-5,6,22,24,(28)-tetraen-3beta-ol transport, no gene assigned. MetaNetX MNXR97951.
- ergosterol [endoplasmic reticulum] <-> ergosterol [cytoplasm]. ergosterol transport, no gene assigned. MetaNetX MNXR97950.
- H+ [cytoplasm] <-> H+ [endoplasmic reticulum]. H+ diffusion, no gene assigned. MetaNetX MNXR100765.
- hexacosanoyl-CoA [cytoplasm] <-> hexacosanoyl-CoA [endoplasmic reticulum]. hexacosanoyl-CoA transport, no gene assigned. MetaNetX MNXR124347.
- mannan [cytoplasm] <-> mannan [endoplasmic reticulum]. mannan transport, no gene assigned. MetaNetX MNXR101396.
- NADP(+) [cytoplasm] <-> NADP(+) [endoplasmic reticulum]. NADP(+) transport, no gene assigned. MetaNetX MNXR101896.
- NADPH [cytoplasm] <-> NADPH [endoplasmic reticulum]. NADPH transport, no gene assigned. MetaNetX MNXR101894.
- oxygen [cytoplasm] <-> oxygen [endoplasmic reticulum]. O2 transport, no gene assigned. MetaNetX MNXR102090.
- palmitoyl-CoA [cytoplasm] <-> palmitoyl-CoA [endoplasmic reticulum]. palmitoyl-CoA transport, no gene assigned. MetaNetX MNXR103046.
- squalene [cytoplasm] <-> squalene [endoplasmic reticulum]. squalene transport, no gene assigned. MetaNetX MNXR104530.
- (S)-2,3-epoxysqualene [endoplasmic reticulum] <-> (S)-2,3-epoxysqualene [cytoplasm]. squalene-2,3-epoxide transport, no gene assigned. MetaNetX MNXR104505.
- tetracosanoyl-CoA [cytoplasm] <-> tetracosanoyl-CoA [endoplasmic reticulum]. tetracosanoyl-CoA transport, no gene assigned. MetaNetX MNXR137463.
- H2O [cytoplasm] <-> H2O [endoplasmic reticulum]. water diffusion, encoded by AQY2 [YLL052C] or AQY1 [YPR192W]. MetaNetX MNXR98641.
- long-chain base backbone [endoplasmic reticulum] -> long-chain base backbone [cytoplasm]. long-chain base transport, no gene assigned. pseudo-reaction part of the SLIMEr formalism (PR #112); units in mg/gDWh
- long-chain base phosphate backbone [endoplasmic reticulum] -> long-chain base phosphate backbone [cytoplasm]. long-chain base phosphate transport, no gene assigned. pseudo-reaction part of the SLIMEr formalism (PR #112); units in mg/gDWh
- ATP [cytoplasm] + H2O [cytoplasm] + Mn(2+) [cytoplasm] <-> ADP [cytoplasm] + H+ [cytoplasm] + phosphate [cytoplasm] + Mn(2+) [endoplasmic reticulum]. Manganese-transporting ATPase 1 (EC 3.6.3.-), encoded by SPF1 [YEL031W]. added after new annotation (PR #142)
- acetate [cytoplasm] <-> acetate [endoplasmic reticulum]. acetate transport, no gene assigned. MetaNetX MNXR95431. added after Gapfilling (PR #185); rhea:27814; unknown transporter
- H+ [cytoplasm] + O-phosphoethanolamine [cytoplasm] <-> H+ [endoplasmic reticulum] + O-phosphoethanolamine [endoplasmic reticulum]. O-phosphoethanolamine transport, no gene assigned. MetaNetX MNXR135002. added after Gapfilling (PR #185); seed:rxn05716; unknown transporter
- UMP [cytoplasm] <-> UMP [endoplasmic reticulum]. UMP transport, no gene assigned. MetaNetX MNXR105127. added after Gapfilling (PR #185); rhea:27926; unknown transporter
- glutathione [cytoplasm] <-> glutathione [endoplasmic reticulum]. glutathione transport, no gene assigned. MetaNetX MNXR100449. added after Gapfilling (PR #185); seed:rxn08677; unknown transporter
- UDP-D-glucose [cytoplasm] <-> UDP-D-glucose [endoplasmic reticulum]. UDP-D-glucose transport, no gene assigned. MetaNetX MNXR105071. added after Gapfilling (PR #185); seed:rxn09353; unknown transporter